AGORA2 Sarcina nov ERR2221248: Terpenoid backbone biosynthesis
Organism: Sarcina nov ERR2221248
14 reactions and 8 genes.

- Glyceraldehyde 3-phosphate + proton + Pyruvate => Carbon dioxide + 1-deoxy-D-xylulose 5-phosphate in the cytosol. 1-deoxy-D-xylulose 5-phosphate synthase (EC 4.1.3.37), encoded by ERR2221248.contigs.RAST.CDS.492. MetaNetX MNXR55306.
- 1-deoxy-D-xylulose 5-phosphate + proton + Nicotinamide adenine dinucleotide phosphate - reduced <=> 2-C-methyl-D-erythritol 4-phosphate + Nicotinamide adenine dinucleotide phosphate in the cytosol. 1-deoxy-D-xylulose reductoisomerase, reversible (EC 1.1.1.267), encoded by ERR2221248.contigs.RAST.CDS.1939. MetaNetX MNXR1818.
- 2-C-methyl-D-erythritol 4-phosphate + CTP + proton => 4-(cytidine 5-diphospho)-2-C-methyl-D-erythritol + Diphosphate in the cytosol. 2-C-methyl-D-erythritol 4-phosphate cytidylyltransferase (EC 2.7.7.60), encoded by ERR2221248.contigs.RAST.CDS.2508. MetaNetX MNXR69431.
- 4-(cytidine 5-diphospho)-2-C-methyl-D-erythritol + ATP => 2-phospho-4-(cytidine 5-diphospho)-2-C-methyl-D-erythritol + ADP + proton in the cytosol. 4-(cytidine 5-diphospho)-2-C-methyl-D-erythritol kinase (EC 2.7.1.148), encoded by ERR2221248.contigs.RAST.CDS.556. MetaNetX MNXR1102.
- 2-phospho-4-(cytidine 5-diphospho)-2-C-methyl-D-erythritol => 2-C-methyl-D-erythritol 2,4-cyclodiphosphate + CMP in the cytosol. 2-C-methyl-D-erythritol 2,4-cyclodiphosphate synthase (EC 4.6.1.12), encoded by ERR2221248.contigs.RAST.CDS.889. MetaNetX MNXR3474.
- 2-C-methyl-D-erythritol 2,4-cyclodiphosphate + Nicotinamide adenine dinucleotide - reduced => 1-hydroxy-2-methyl-2-(E)-butenyl 4-diphosphate + Water + Nicotinamide adenine dinucleotide in the cytosol. 2C-methyl-D-erythritol 2,4 cyclodiphosphate dehydratase (EC 1.17.7.1), encoded by ERR2221248.contigs.RAST.CDS.1941. MetaNetX MNXR55700.
- 1-hydroxy-2-methyl-2-(E)-butenyl 4-diphosphate + proton + Nicotinamide adenine dinucleotide - reduced => Dimethylallyl diphosphate + Water + Nicotinamide adenine dinucleotide in the cytosol. 1-hydroxy-2-methyl-2-(E)-butenyl 4-diphosphate reductase (dmpp) (EC 1.17.1.2), encoded by ERR2221248.contigs.RAST.CDS.1846. MetaNetX MNXR68731.
- 1-hydroxy-2-methyl-2-(E)-butenyl 4-diphosphate + proton + Nicotinamide adenine dinucleotide phosphate - reduced <=> Dimethylallyl diphosphate + Water + Nicotinamide adenine dinucleotide phosphate in the cytosol. 4-hydroxy-3-methylbut-2-enyl diphosphate reductase (NADP), reversible (EC 1.17.1.2), encoded by ERR2221248.contigs.RAST.CDS.1846. MetaNetX MNXR71767.
- 1-hydroxy-2-methyl-2-(E)-butenyl 4-diphosphate + proton + Nicotinamide adenine dinucleotide - reduced => Water + Isopentenyl diphosphate + Nicotinamide adenine dinucleotide in the cytosol. 1-hydroxy-2-methyl-2-(E)-butenyl 4-diphosphate reductase (ipdp) (EC 1.17.1.2), encoded by ERR2221248.contigs.RAST.CDS.1846. MetaNetX MNXR55660.
- 2-trans,6-trans,10-trans-geranylgeranyl diphosphate(3-) + Isopentenyl diphosphate => all-trans-Pentaprenyl diphosphate + Diphosphate in the cytosol. geranylgeranyltranstransferase (EC 2.5.1.81), encoded by ERR2221248.contigs.RAST.CDS.544. MetaNetX MNXR71442.
- Isopentenyl diphosphate + all-trans-Pentaprenyl diphosphate => all-trans-Hexaprenyl diphosphate + Diphosphate in the cytosol. trans-pentaprenyltranstransferase (EC 2.5.1.90), encoded by ERR2221248.contigs.RAST.CDS.544. MetaNetX MNXR74519.
- all-trans-Hexaprenyl diphosphate + Isopentenyl diphosphate => all-trans-Heptaprenyl diphosphate + Diphosphate in the cytosol. trans-hexaprenyltranstransferase (EC 2.5.1.30), encoded by ERR2221248.contigs.RAST.CDS.544 and unknown gene. MetaNetX MNXR69238.
- all-trans-Heptaprenyl diphosphate + Isopentenyl diphosphate => all-trans-Octaprenyl diphosphate + Diphosphate in the cytosol. all-trans-Heptaprenyltransferase (EC 2.5.1.90), no gene assigned. MetaNetX MNXR74518.
- 1-hydroxy-2-methyl-2-(E)-butenyl 4-diphosphate + proton + Nicotinamide adenine dinucleotide phosphate - reduced => Water + Isopentenyl diphosphate + Nicotinamide adenine dinucleotide phosphate in the cytosol. isopentenyl-diphosphateNAD(P)+ oxidoreductase (EC 1.17.1.2), encoded by ERR2221248.contigs.RAST.CDS.1846. MetaNetX MNXR57060.